One subsystem of AGORA2 Escherichia coli KTE229, a genome-scale metabolic model of Escherichia coli KTE229, version 2.01: 1134 reactions (part 4 of 6).

reaction | equation | compartment | EC | gene rule | PMID
sn-Glycerol 3-phosphate transport via ABC system, periplasmatic | ATP [cytosol] + Glycerol 3-phosphate [periplasm] + H2O [cytosol] => ADP [cytosol] + Glycerol 3-phosphate [cytosol] + H+ [cytosol] + phosphate [cytosol] | several | 3.6.3.20 | - | -
glycerol-3-phosphate transport in via proton symport irreversible, periplasmatic | Glycerol 3-phosphate [periplasm] + H+ [periplasm] => Glycerol 3-phosphate [cytosol] + H+ [cytosol] | several | - | - | -
glycolate diffusion extracellular to periplasm | glycolate [extracellular space] <=> glycolate [periplasm] | several | - | - | -
glycolate transport via proton symport, reversible, periplasmatic | glycolate [periplasm] + H+ [periplasm] <=> glycolate [cytosol] + H+ [cytosol] | several | - | - | -
Gly-Cys diffusion extracellular to periplasm | Gly-Cys [extracellular space] <=> Gly-Cys [periplasm] | several | - | - | -
Gly-Cys ABC transporter, periplasmatic | ATP [cytosol] + Gly-Cys [periplasm] + H2O [cytosol] => ADP [cytosol] + Gly-Cys [cytosol] + H+ [cytosol] + phosphate [cytosol] | several | - | - | -
Glycerol diffusion extracellular to periplasm | Glycerol [extracellular space] <=> Glycerol [periplasm] | several | - | - | -
Glycerol Transport via Channel, periplasmatic | Glycerol [cytosol] <=> Glycerol [periplasm] | several | - | - | -
Glycyl-L-glutamine diffusion extracellular to periplasm | Glycyl-L-glutamine [extracellular space] <=> Glycyl-L-glutamine [periplasm] | several | - | - | -
Glycyl-L-glutamine transport via ABC system, periplasmatic | ATP [cytosol] + Glycyl-L-glutamine [periplasm] + H2O [cytosol] => ADP [cytosol] + Glycyl-L-glutamine [cytosol] + H+ [cytosol] + phosphate [cytosol] | several | - | - | -
Glycyl-L-glutamate diffusion extracellular to periplasm | Glycyl-L-glutamate [extracellular space] <=> Glycyl-L-glutamate [periplasm] | several | - | - | -
Glycyl-L-glutamate transport via ABC system, periplasmatic | ATP [cytosol] + Glycyl-L-glutamate [periplasm] + H2O [cytosol] => ADP [cytosol] + Glycyl-L-glutamate [cytosol] + H+ [cytosol] + phosphate [cytosol] | several | - | - | -
Glycylleucine diffusion extracellular to periplasm | Glycylleucine [extracellular space] <=> Glycylleucine [periplasm] | several | - | - | -
Transport of Glycylleucine by the Apical Pept1 Amino Acid Transporters, periplasmatic | Glycylleucine [periplasm] + H+ [periplasm] => Glycylleucine [cytosol] + H+ [cytosol] | several | - | - | -
Glycyl-L-methionine diffusion extracellular to periplasm | Glycyl-L-methionine [extracellular space] <=> Glycyl-L-methionine [periplasm] | several | - | - | -
Glycyl-L-methionine transport via ABC system, periplasmatic | ATP [cytosol] + Glycyl-L-methionine [periplasm] + H2O [cytosol] => ADP [cytosol] + Glycyl-L-methionine [cytosol] + H+ [cytosol] + phosphate [cytosol] | several | - | - | -
Glycylphenylalanine diffusion extracellular to periplasm | Glycylphenylalanine [extracellular space] <=> Glycylphenylalanine [periplasm] | several | - | - | -
Glycyl-L-phenylalanine transport via ABC system, periplasmatic | ATP [cytosol] + Glycylphenylalanine [periplasm] + H2O [cytosol] => ADP [cytosol] + Glycylphenylalanine [cytosol] + H+ [cytosol] + phosphate [cytosol] | several | - | - | -
Glycylproline diffusion extracellular to periplasm | Glycylproline [extracellular space] <=> Glycylproline [periplasm] | several | - | - | -
Glycyl-L-proline transport via ABC system, periplasmatic | ATP [cytosol] + Glycylproline [periplasm] + H2O [cytosol] => ADP [cytosol] + Glycylproline [cytosol] + H+ [cytosol] + phosphate [cytosol] | several | - | - | -
Glycyl-L-tyrosine diffusion extracellular to periplasm | Glycyl-L-tyrosine [extracellular space] <=> Glycyl-L-tyrosine [periplasm] | several | - | - | -
Glycyl-L-tyrosine transport via ABC system, periplasmatic | ATP [cytosol] + Glycyl-L-tyrosine [periplasm] + H2O [cytosol] => ADP [cytosol] + Glycyl-L-tyrosine [cytosol] + H+ [cytosol] + phosphate [cytosol] | several | - | - | -
Glycine diffusion extracellular to periplasm | Glycine [extracellular space] <=> Glycine [periplasm] | several | - | - | -
Glycine Reversible Transport via Proton Symport, periplasmatic | Glycine [periplasm] + H+ [periplasm] <=> Glycine [cytosol] + H+ [cytosol] | several | - | - | -
Gemfibrozil 1-O-Beta-Glucuronide diffusion extracellular to periplasm | Gemfibrozil 1-O-Beta-Glucuronide [extracellular space] <=> Gemfibrozil 1-O-Beta-Glucuronide [periplasm] | several | - | - | -
Glucuronate transport in via proton symport Gemfibrozil 1-O-Beta-Glucuronide, periplasmatic | Gemfibrozil 1-O-Beta-Glucuronide [periplasm] + H+ [periplasm] => Gemfibrozil 1-O-Beta-Glucuronide [cytosol] + H+ [cytosol] | several | - | - | -
M3 Glucuronide diffusion extracellular to periplasm | M3 Glucuronide [extracellular space] <=> M3 Glucuronide [periplasm] | several | - | - | -
Glucuronate transport in via proton symport M3 Glucuronide, periplasmatic | M3 Glucuronide [periplasm] + H+ [periplasm] => M3 Glucuronide [cytosol] + H+ [cytosol] | several | - | - | -
beta-glucuronidase reaction product export Gemfibrozil M3 (Benzoic Acid Metabolite), periplasmatic | Gemfibrozil M3 (Benzoic Acid Metabolite) [cytosol] => Gemfibrozil M3 (Benzoic Acid Metabolite) [periplasm] | several | - | - | -
Gemfibrozil M3 (Benzoic Acid Metabolite) diffusion extracellular to periplasm | Gemfibrozil M3 (Benzoic Acid Metabolite) [extracellular space] <=> Gemfibrozil M3 (Benzoic Acid Metabolite) [periplasm] | several | - | - | -
M2 Glucuronide diffusion extracellular to periplasm | M2 Glucuronide [extracellular space] <=> M2 Glucuronide [periplasm] | several | - | - | -
Glucuronate transport in via proton symport M2 Glucuronide, periplasmatic | M2 Glucuronide [periplasm] + H+ [periplasm] => M2 Glucuronide [cytosol] + H+ [cytosol] | several | - | - | -
beta-glucuronidase reaction product export Gemfibrozil M2 (Benzyl Alcohol Metabolite), periplasmatic | Gemfibrozil M2 (Benzyl Alcohol Metabolite) [cytosol] => Gemfibrozil M2 (Benzyl Alcohol Metabolite) [periplasm] | several | - | - | -
Gemfibrozil M2 (Benzyl Alcohol Metabolite) diffusion extracellular to periplasm | Gemfibrozil M2 (Benzyl Alcohol Metabolite) [extracellular space] <=> Gemfibrozil M2 (Benzyl Alcohol Metabolite) [periplasm] | several | - | - | -
M1 Glucuronide diffusion extracellular to periplasm | M1 Glucuronide [extracellular space] <=> M1 Glucuronide [periplasm] | several | - | - | -
Glucuronate transport in via proton symport M1 Glucuronide, periplasmatic | M1 Glucuronide [periplasm] + H+ [periplasm] => M1 Glucuronide [cytosol] + H+ [cytosol] | several | - | - | -
beta-glucuronidase reaction product export Gemfibrozil M1 (4-Ring Hydroxylated Metabolite), periplasmatic | Gemfibrozil M1 (4-Ring Hydroxylated Metabolite) [cytosol] => Gemfibrozil M1 (4-Ring Hydroxylated Metabolite) [periplasm] | several | - | - | -
Gemfibrozil M1 (4-Ring Hydroxylated Metabolite) diffusion extracellular to periplasm | Gemfibrozil M1 (4-Ring Hydroxylated Metabolite) [extracellular space] <=> Gemfibrozil M1 (4-Ring Hydroxylated Metabolite) [periplasm] | several | - | - | -
beta-glucuronidase reaction product export Gemfibrozil, periplasmatic | Gemfibrozil [cytosol] => Gemfibrozil [periplasm] | several | - | - | -
Gemfibrozil diffusion extracellular to periplasm | Gemfibrozil [extracellular space] <=> Gemfibrozil [periplasm] | several | - | - | -
Guanosine diffusion extracellular to periplasm | Guanosine [extracellular space] <=> Guanosine [periplasm] | several | - | - | -
Guanosine Transport in via Proton Symport Reversible, periplasmatic | Guanosine [periplasm] + H+ [periplasm] <=> Guanosine [cytosol] + H+ [cytosol] | several | - | - | -
glucuronide-thiomethyl-acetaminophen conjugate diffusion extracellular to periplasm | glucuronide-thiomethyl-acetaminophen conjugate [extracellular space] <=> glucuronide-thiomethyl-acetaminophen conjugate [periplasm] | several | - | - | -
Glucuronate transport in via proton symport glucuronide-thiomethyl-acetaminophen conjugate, periplasmatic | glucuronide-thiomethyl-acetaminophen conjugate [periplasm] + H+ [periplasm] => glucuronide-thiomethyl-acetaminophen conjugate [cytosol] + H+ [cytosol] | several | - | - | -
Water diffusion extracellular to periplasm | H2O [extracellular space] <=> H2O [periplasm] | several | - | - | -
H2O Transport via Diffusion, periplasmatic | H2O [periplasm] <=> H2O [cytosol] | several | - | - | -
hydrogen transport, periplasmatic | Hydrogen [cytosol] <=> Hydrogen [periplasm] | several | - | - | -
Hydrogen diffusion extracellular to periplasm | Hydrogen [extracellular space] <=> Hydrogen [periplasm] | several | - | - | -
Hexadecanoate (n-C16:0) diffusion extracellular to periplasm | Hexadecanoate (n-C16:0) [extracellular space] <=> Hexadecanoate (n-C16:0) [periplasm] | several | - | - | -
Hexadecanoate transport via proton symport, periplasmatic | H+ [periplasm] + Hexadecanoate (n-C16:0) [periplasm] => H+ [cytosol] + Hexadecanoate (n-C16:0) [cytosol] | several | - | - | -
hexanesulfonate diffusion extracellular to periplasm | hexanesulfonate [extracellular space] <=> hexanesulfonate [periplasm] | several | - | - | -
hexanesulfonate transport via ABC system, periplasmatic | ATP [cytosol] + H2O [cytosol] + hexanesulfonate [periplasm] => ADP [cytosol] + H+ [cytosol] + hexanesulfonate [cytosol] + phosphate [cytosol] | several | - | - | -
Mercury (Hg+2) ABC transporter, periplasmatic | ATP [cytosol] + H2O [cytosol] + Hg2+ [cytosol] => ADP [cytosol] + H+ [cytosol] + Hg2+ [periplasm] + phosphate [cytosol] | several | - | - | -
Hg2+ diffusion extracellular to periplasm | Hg2+ [extracellular space] <=> Hg2+ [periplasm] | several | - | - | -
L-histidine diffusion extracellular to periplasm | L-histidine [extracellular space] <=> L-histidine [periplasm] | several | - | - | -
Transport of L-Histidine by Y+ Transporter, periplasmatic | L-histidine [cytosol] <=> L-histidine [periplasm] | several | - | - | -
L-histidine transport via ABC system, periplasmatic | ATP [cytosol] + H2O [cytosol] + L-histidine [periplasm] => ADP [cytosol] + H+ [cytosol] + L-histidine [cytosol] + phosphate [cytosol] | several | 3.6.3.21 | - | -
L histidine transport in via proton symport, periplasmatic | H+ [periplasm] + L-histidine [periplasm] => H+ [cytosol] + L-histidine [cytosol] | several | - | - | -
Hesperetin 3,7-Diglucuronide diffusion extracellular to periplasm | Hesperetin 3,7-Diglucuronide [extracellular space] <=> Hesperetin 3,7-Diglucuronide [periplasm] | several | - | - | -
Glucuronate transport in via proton symport Hesperetin 3 7-Diglucuronide, periplasmatic | H+ [periplasm] + Hesperetin 3,7-Diglucuronide [periplasm] => H+ [cytosol] + Hesperetin 3,7-Diglucuronide [cytosol] | several | - | - | -
Hesperetin 3-O-Glucuronide 7-Sulfate diffusion extracellular to periplasm | Hesperetin 3-O-Glucuronide 7-Sulfate [extracellular space] <=> Hesperetin 3-O-Glucuronide 7-Sulfate [periplasm] | several | - | - | -
Glucuronate transport in via proton symport Hesperetin 3-O-Glucuronide 7-Sulfate, periplasmatic | H+ [periplasm] + Hesperetin 3-O-Glucuronide 7-Sulfate [periplasm] => H+ [cytosol] + Hesperetin 3-O-Glucuronide 7-Sulfate [cytosol] | several | - | - | -
Hesperetin 3-O-Glucuronide (Aglycone Of Hesperidin) diffusion extracellular to periplasm | Hesperetin 3-O-Glucuronide (Aglycone Of Hesperidin) [extracellular space] <=> Hesperetin 3-O-Glucuronide (Aglycone Of Hesperidin) [periplasm] | several | - | - | -
Glucuronate transport in via proton symport Hesperetin 3-O-Glucuronide (Aglycone Of Hesperidin), periplasmatic | H+ [periplasm] + Hesperetin 3-O-Glucuronide (Aglycone Of Hesperidin) [periplasm] => H+ [cytosol] + Hesperetin 3-O-Glucuronide (Aglycone Of Hesperidin) [cytosol] | several | - | - | -
beta-glucuronidase reaction product export Hesperetin 3-O-Glucuronide (Aglycone Of Hesperidin), periplasmatic | Hesperetin 3-O-Glucuronide (Aglycone Of Hesperidin) [cytosol] => Hesperetin 3-O-Glucuronide (Aglycone Of Hesperidin) [periplasm] | several | - | - | -
beta-glucuronidase reaction product export Hesperetin 3-O-Sulfate, periplasmatic | Hesperetin 3-O-Sulfate [cytosol] => Hesperetin 3-O-Sulfate [periplasm] | several | - | - | -
Hesperetin 3-O-Sulfate diffusion extracellular to periplasm | Hesperetin 3-O-Sulfate [extracellular space] <=> Hesperetin 3-O-Sulfate [periplasm] | several | - | - | -
Hesperetin 7-O-Glucuronide 3-Sulfate diffusion extracellular to periplasm | Hesperetin 7-O-Glucuronide 3-Sulfate [extracellular space] <=> Hesperetin 7-O-Glucuronide 3-Sulfate [periplasm] | several | - | - | -
Glucuronate transport in via proton symport Hesperetin 7-O-Glucuronide 3-Sulfate, periplasmatic | H+ [periplasm] + Hesperetin 7-O-Glucuronide 3-Sulfate [periplasm] => H+ [cytosol] + Hesperetin 7-O-Glucuronide 3-Sulfate [cytosol] | several | - | - | -
Hesperetin 7-O-Glucuronide (Aglycone Of Hesperidin) diffusion extracellular to periplasm | Hesperetin 7-O-Glucuronide (Aglycone Of Hesperidin) [extracellular space] <=> Hesperetin 7-O-Glucuronide (Aglycone Of Hesperidin) [periplasm] | several | - | - | -
Glucuronate transport in via proton symport Hesperetin 7-O-Glucuronide (Aglycone Of Hesperidin), periplasmatic | H+ [periplasm] + Hesperetin 7-O-Glucuronide (Aglycone Of Hesperidin) [periplasm] => H+ [cytosol] + Hesperetin 7-O-Glucuronide (Aglycone Of Hesperidin) [cytosol] | several | - | - | -
beta-glucuronidase reaction product export Hesperetin 7-O-Glucuronide (Aglycone Of Hesperidin), periplasmatic | Hesperetin 7-O-Glucuronide (Aglycone Of Hesperidin) [cytosol] => Hesperetin 7-O-Glucuronide (Aglycone Of Hesperidin) [periplasm] | several | - | - | -
beta-glucuronidase reaction product export Hesperetin 7-O-Sulfate, periplasmatic | Hesperetin 7-O-Sulfate [cytosol] => Hesperetin 7-O-Sulfate [periplasm] | several | - | - | -
Hesperetin 7-O-Sulfate diffusion extracellular to periplasm | Hesperetin 7-O-Sulfate [extracellular space] <=> Hesperetin 7-O-Sulfate [periplasm] | several | - | - | -
beta-glucuronidase reaction product export Hesperetin, periplasmatic | Hesperetin [cytosol] => Hesperetin [periplasm] | several | - | - | -
Hesperetin diffusion extracellular to periplasm | Hesperetin [extracellular space] <=> Hesperetin [periplasm] | several | - | - | -
Hypoxanthine diffusion extracellular to periplasm | Hypoxanthine [extracellular space] <=> Hypoxanthine [periplasm] | several | - | - | -
Hypoxanthine transport irreversible, periplasmatic | Hypoxanthine [periplasm] => Hypoxanthine [cytosol] | several | - | - | -
proton diffusion extracellular to periplasm | H+ [extracellular space] <=> H+ [periplasm] | several | - | - | -
ibuprofen acyl glucuronide diffusion extracellular to periplasm | ibuprofen acyl glucuronide [extracellular space] <=> ibuprofen acyl glucuronide [periplasm] | several | - | - | -
Glucuronate transport in via proton symport ibuprofen acyl glucuronide, periplasmatic | H+ [periplasm] + ibuprofen acyl glucuronide [periplasm] => H+ [cytosol] + ibuprofen acyl glucuronide [cytosol] | several | - | - | -
beta-glucuronidase reaction product export ibuprofen-S, periplasmatic | ibuprofen-S [cytosol] => ibuprofen-S [periplasm] | several | - | - | -
ibuprofen-S diffusion extracellular to periplasm | ibuprofen-S [extracellular space] <=> ibuprofen-S [periplasm] | several | - | - | -
L-Idonate diffusion extracellular to periplasm | L-Idonate [extracellular space] <=> L-Idonate [periplasm] | several | - | - | -
L-idonate transport via proton symport, reversible, periplasmatic | H+ [periplasm] + L-Idonate [periplasm] <=> H+ [cytosol] + L-Idonate [cytosol] | several | 3.6.3 | - | -
L-isoleucine diffusion extracellular to periplasm | L-isoleucine [extracellular space] <=> L-isoleucine [periplasm] | several | - | - | -
L-isoleucine transport via ABC system, periplasmatic | ATP [cytosol] + H2O [cytosol] + L-isoleucine [periplasm] => ADP [cytosol] + H+ [cytosol] + L-isoleucine [cytosol] + phosphate [cytosol] | several | - | - | -
L-isoleucine reversible transport via proton symport, periplasmatic | H+ [periplasm] + L-isoleucine [periplasm] <=> H+ [cytosol] + L-isoleucine [cytosol] | several | - | - | -
Indomethacin Glucuronide diffusion extracellular to periplasm | Indomethacin Glucuronide [extracellular space] <=> Indomethacin Glucuronide [periplasm] | several | - | - | -
Glucuronate transport in via proton symport Indomethacin Glucuronide, periplasmatic | H+ [periplasm] + Indomethacin Glucuronide [periplasm] => H+ [cytosol] + Indomethacin Glucuronide [cytosol] | several | - | - | -
beta-glucuronidase reaction product export Indomethacin, periplasmatic | Indomethacin [cytosol] => Indomethacin [periplasm] | several | - | - | -
Indomethacin diffusion extracellular to periplasm | Indomethacin [extracellular space] <=> Indomethacin [periplasm] | several | - | - | -
indole-3-acetate diffusion extracellular to periplasm | indole-3-acetate [extracellular space] <=> indole-3-acetate [periplasm] | several | - | - | -
Indole-3-acetate transport in via proton symport reversible, periplasmatic | H+ [periplasm] + indole-3-acetate [periplasm] <=> H+ [cytosol] + indole-3-acetate [cytosol] | several | - | - | -
Indole diffusion extracellular to periplasm | Indole [extracellular space] <=> Indole [periplasm] | several | - | - | -
Indole transport via proton symport, reversible, periplasmatic | H+ [periplasm] + Indole [periplasm] <=> H+ [cytosol] + Indole [cytosol] | several | - | - | -
Inosine diffusion extracellular to periplasm | Inosine [extracellular space] <=> Inosine [periplasm] | several | - | - | -
Inosine Transport in via Proton Symport, Reversible, periplasmatic | H+ [periplasm] + Inosine [periplasm] <=> H+ [cytosol] + Inosine [cytosol] | several | - | - | -
Indanyl Glucuronide M1 diffusion extracellular to periplasm | Indanyl Glucuronide M1 [extracellular space] <=> Indanyl Glucuronide M1 [periplasm] | several | - | - | -
Glucuronate transport in via proton symport Indanyl Glucuronide M1, periplasmatic | H+ [periplasm] + Indanyl Glucuronide M1 [periplasm] => H+ [cytosol] + Indanyl Glucuronide M1 [cytosol] | several | - | - | -
beta-glucuronidase reaction product export Indinavir, periplasmatic | Indinavir [cytosol] => Indinavir [periplasm] | several | - | - | -
Indinavir diffusion extracellular to periplasm | Indinavir [extracellular space] <=> Indinavir [periplasm] | several | - | - | -
Isethionic acid diffusion extracellular to periplasm | Isethionic acid [extracellular space] <=> Isethionic acid [periplasm] | several | - | - | -
isethionate transport via ABC system, periplasmatic | ATP [cytosol] + H2O [cytosol] + Isethionic acid [periplasm] => ADP [cytosol] + H+ [cytosol] + Isethionic acid [cytosol] + phosphate [cytosol] | several | - | - | -
Isoniazid diffusion extracellular to periplasm | Isoniazid [extracellular space] <=> Isoniazid [periplasm] | several | - | - | -
Isoniazid permease, periplasmatic | Isoniazid [periplasm] <=> Isoniazid [cytosol] | several | - | - | -
Isosorbide 5-Mononitrate 2-Beta-D-Glucuronide diffusion extracellular to periplasm | Isosorbide 5-Mononitrate 2-Beta-D-Glucuronide [extracellular space] <=> Isosorbide 5-Mononitrate 2-Beta-D-Glucuronide [periplasm] | several | - | - | -
Glucuronate transport in via proton symport Isosorbide 5-Mononitrate 2-Beta-D-Glucuronide, periplasmatic | H+ [periplasm] + Isosorbide 5-Mononitrate 2-Beta-D-Glucuronide [periplasm] => H+ [cytosol] + Isosorbide 5-Mononitrate 2-Beta-D-Glucuronide [cytosol] | several | - | - | -
beta-glucuronidase reaction product export Isosorbide 5-Mononitrate, periplasmatic | Isosorbide 5-Mononitrate [cytosol] => Isosorbide 5-Mononitrate [periplasm] | several | - | - | -
Isosorbide 5-Mononitrate  diffusion extracellular to periplasm | Isosorbide 5-Mononitrate [extracellular space] <=> Isosorbide 5-Mononitrate [periplasm] | several | - | - | -
Ketoprofen Glucuronide diffusion extracellular to periplasm | Ketoprofen Glucuronide [extracellular space] <=> Ketoprofen Glucuronide [periplasm] | several | - | - | -
Glucuronate transport in via proton symport Ketoprofen Glucuronide, periplasmatic | H+ [periplasm] + Ketoprofen Glucuronide [periplasm] => H+ [cytosol] + Ketoprofen Glucuronide [cytosol] | several | - | - | -
beta-glucuronidase reaction product export Ketoprofen (2-(3-Benzoylphenyl)Propionic Acid), periplasmatic | Ketoprofen (2-(3-Benzoylphenyl)Propionic Acid) [cytosol] => Ketoprofen (2-(3-Benzoylphenyl)Propionic Acid) [periplasm] | several | - | - | -
Ketoprofen (2-(3-Benzoylphenyl)Propionic Acid) diffusion extracellular to periplasm | Ketoprofen (2-(3-Benzoylphenyl)Propionic Acid) [extracellular space] <=> Ketoprofen (2-(3-Benzoylphenyl)Propionic Acid) [periplasm] | several | - | - | -
potassium diffusion extracellular to periplasm | potassium [extracellular space] <=> potassium [periplasm] | several | - | - | -
potassium transport via uniport reversible (facilitated diffusion), periplasmatic | potassium [periplasm] <=> potassium [cytosol] | several | - | - | -
potassium proton antiporter irreversible, periplasmatic | H+ [periplasm] + potassium [cytosol] => H+ [cytosol] + potassium [periplasm] | several | - | - | -
Lactulose diffusion extracellular to periplasm | Lactulose [extracellular space] <=> Lactulose [periplasm] | several | - | - | -
Lactulose transport via proton symport, periplasmatic | H+ [periplasm] + Lactulose [periplasm] <=> H+ [cytosol] + Lactulose [cytosol] | several | - | - | -
D-lactate diffusion extracellular to periplasm | D-lactate [extracellular space] <=> D-lactate [periplasm] | several | - | - | -
D-Lactate Transport via Proton Symport, periplasmatic | H+ [periplasm] + D-lactate [periplasm] <=> H+ [cytosol] + D-lactate [cytosol] | several | - | - | -
L-lactate diffusion extracellular to periplasm | L-lactate [extracellular space] <=> L-lactate [periplasm] | several | - | - | -
L-Lactate Reversible Transport via Proton Symport, periplasmatic | H+ [periplasm] + L-lactate [periplasm] <=> H+ [cytosol] + L-lactate [cytosol] | several | - | - | -
Lactose diffusion extracellular to periplasm | Lactose [extracellular space] <=> Lactose [periplasm] | several | - | - | -
lactose transport via ABC system (import), periplasmatic | ATP [cytosol] + H2O [cytosol] + Lactose [periplasm] => ADP [cytosol] + H+ [cytosol] + Lactose [cytosol] + phosphate [cytosol] | several | - | - | -
Lactose transport via proton symport, periplasmatic | H+ [periplasm] + Lactose [periplasm] <=> H+ [cytosol] + Lactose [cytosol] | several | - | - | -
L-cysteate(1-) diffusion extracellular to periplasm | L-cysteate(1-) [extracellular space] <=> L-cysteate(1-) [periplasm] | several | - | - | -
L-cysteate transport via ABC system, periplasmatic | L-cysteate(1-) [periplasm] + ATP [cytosol] + H2O [cytosol] => L-cysteate(1-) [cytosol] + ADP [cytosol] + H+ [cytosol] + phosphate [cytosol] | several | - | - | -
L-leucine diffusion extracellular to periplasm | L-leucine [extracellular space] <=> L-leucine [periplasm] | several | - | - | -
L-leucine transport via ABC system, periplasmatic | ATP [cytosol] + H2O [cytosol] + L-leucine [periplasm] => ADP [cytosol] + H+ [cytosol] + L-leucine [cytosol] + phosphate [cytosol] | several | - | - | -
L-leucine reversible transport via proton symport, periplasmatic | H+ [periplasm] + L-leucine [periplasm] <=> H+ [cytosol] + L-leucine [cytosol] | several | - | - | -
beta-glucuronidase reaction product export Losartan-E3174/ losartan-M6, periplasmatic | Losartan-E3174/ losartan-M6 [cytosol] => Losartan-E3174/ losartan-M6 [periplasm] | several | - | - | -
Losartan-E3174/ losartan-M6 diffusion extracellular to periplasm | Losartan-E3174/ losartan-M6 [extracellular space] <=> Losartan-E3174/ losartan-M6 [periplasm] | several | - | - | -
Losartan-N1-glucuronide diffusion extracellular to periplasm | Losartan-N1-glucuronide [extracellular space] <=> Losartan-N1-glucuronide [periplasm] | several | - | - | -
Glucuronate transport in via proton symport Losartan-N1-glucuronide, periplasmatic | H+ [periplasm] + Losartan-N1-glucuronide [periplasm] => H+ [cytosol] + Losartan-N1-glucuronide [cytosol] | several | - | - | -
Losartan-M4 (glucuronide derivative) diffusion extracellular to periplasm | Losartan-M4 (glucuronide derivative) [extracellular space] <=> Losartan-M4 (glucuronide derivative) [periplasm] | several | - | - | -
Glucuronate transport in via proton symport Losartan-M4 (glucuronide derivative), periplasmatic | H+ [periplasm] + Losartan-M4 (glucuronide derivative) [periplasm] => H+ [cytosol] + Losartan-M4 (glucuronide derivative) [cytosol] | several | - | - | -
Losartan-N2-glucuronide / Losartan-M7 diffusion extracellular to periplasm | Losartan-N2-glucuronide / Losartan-M7 [extracellular space] <=> Losartan-N2-glucuronide / Losartan-M7 [periplasm] | several | - | - | -
Glucuronate transport in via proton symport Losartan-N2-glucuronide / Losartan-M7, periplasmatic | H+ [periplasm] + Losartan-N2-glucuronide / Losartan-M7 [periplasm] => H+ [cytosol] + Losartan-N2-glucuronide / Losartan-M7 [cytosol] | several | - | - | -
beta-glucuronidase reaction product export Losartan, periplasmatic | Losartan [cytosol] => Losartan [periplasm] | several | - | - | -
Losartan diffusion extracellular to periplasm | Losartan [extracellular space] <=> Losartan [periplasm] | several | - | - | -
Glycodeoxycholic Acid diffusion extracellular to periplasm | Glycodeoxycholic Acid [extracellular space] <=> Glycodeoxycholic Acid [periplasm] | several | - | - | -
Maltohexaose diffusion extracellular to periplasm | Maltohexaose [extracellular space] <=> Maltohexaose [periplasm] | several | - | - | -
maltohexaose transport via ABC system, periplasmatic | ATP [cytosol] + H2O [cytosol] + Maltohexaose [periplasm] => ADP [cytosol] + H+ [cytosol] + Maltohexaose [cytosol] + phosphate [cytosol] | several | - | - | -
maltotriose diffusion extracellular to periplasm | maltotriose [extracellular space] <=> maltotriose [periplasm] | several | - | - | -
Maltotriose transport via ABC system, periplasmatic | ATP [cytosol] + H2O [cytosol] + maltotriose [periplasm] => ADP [cytosol] + H+ [cytosol] + maltotriose [cytosol] + phosphate [cytosol] | several | 3.6.3 | - | -
Maltose diffusion extracellular to periplasm | Maltose [extracellular space] <=> Maltose [periplasm] | several | - | - | -
maltose transport via ABC system, periplasmatic | ATP [cytosol] + H2O [cytosol] + Maltose [periplasm] => ADP [cytosol] + H+ [cytosol] + Maltose [cytosol] + phosphate [cytosol] | several | 3.6.3.19 | - | -
maltose transport via PEP:Pyr PTS, periplasmatic | Maltose [periplasm] + Phosphoenolpyruvate [cytosol] => Maltose 6-phosphate [cytosol] + Pyruvate [cytosol] | several | - | - | -
(S)-malate(2-) diffusion extracellular to periplasm | L-malate [extracellular space] <=> L-malate [periplasm] | several | - | - | -
Malate transport via proton symport (2 H), periplasmatic | 2 H+ [periplasm] + L-malate [periplasm] => 2 H+ [cytosol] + L-malate [cytosol] | several | - | - | -
L-malate reversible transport via proton symport, periplasmatic | H+ [periplasm] + L-malate [periplasm] <=> H+ [cytosol] + L-malate [cytosol] | several | - | - | -
D-Mannose 6-phosphate diffusion extracellular to periplasm | D-Mannose 6-phosphate [extracellular space] <=> D-Mannose 6-phosphate [periplasm] | several | - | - | -
Mannose-6-phosphate transport via phosphate antiport, periplasmatic | D-Mannose 6-phosphate [periplasm] + 2 phosphate [cytosol] => D-Mannose 6-phosphate [cytosol] + 2 phosphate [periplasm] | several | - | - | -
mannotriose (beta-1,4) diffusion extracellular to periplasm | mannotriose (beta-1,4) [extracellular space] <=> mannotriose (beta-1,4) [periplasm] | several | - | - | -
mannotriose transport via ABC transporter, periplasmatic | ATP [cytosol] + H2O [cytosol] + mannotriose (beta-1,4) [periplasm] => ADP [cytosol] + H+ [cytosol] + mannotriose (beta-1,4) [cytosol] + phosphate [cytosol] | several | - | - | -
D-Mannose diffusion extracellular to periplasm | D-Mannose [extracellular space] <=> D-Mannose [periplasm] | several | - | - | -
mannose transport via ABC transporter, periplasmatic | ATP [cytosol] + H2O [cytosol] + D-Mannose [periplasm] => ADP [cytosol] + H+ [cytosol] + D-Mannose [cytosol] + phosphate [cytosol] | several | - | - | -
D-mannose transport via PEP:Pyr PTS, periplasmatic | D-Mannose [periplasm] + Phosphoenolpyruvate [cytosol] => D-Mannose 6-phosphate [cytosol] + Pyruvate [cytosol] | several | - | - | -
Midazolam-Glucuronide diffusion extracellular to periplasm | Midazolam-Glucuronide [extracellular space] <=> Midazolam-Glucuronide [periplasm] | several | - | - | -
Glucuronate transport in via proton symport Midazolam-glucuronide, periplasmatic | H+ [periplasm] + Midazolam-Glucuronide [periplasm] => H+ [cytosol] + Midazolam-Glucuronide [cytosol] | several | - | - | -
Midazolam Glucuronide diffusion extracellular to periplasm | Midazolam Glucuronide [extracellular space] <=> Midazolam Glucuronide [periplasm] | several | - | - | -
Glucuronate transport in via proton symport Midazolam Glucuronide, periplasmatic | H+ [periplasm] + Midazolam Glucuronide [periplasm] => H+ [cytosol] + Midazolam Glucuronide [cytosol] | several | - | - | -
beta-glucuronidase reaction product export Midazolam, periplasmatic | Midazolam [cytosol] => Midazolam [periplasm] | several | - | - | -
Midazolam diffusion extracellular to periplasm | Midazolam [extracellular space] <=> Midazolam [periplasm] | several | - | - | -
methanol diffusion extracellular to periplasm | methanol [extracellular space] <=> methanol [periplasm] | several | - | - | -
Methanol Diffusion, periplasmatic | methanol [periplasm] <=> methanol [cytosol] | several | - | - | -
L-methionyl-L-alanine diffusion extracellular to periplasm | L-methionyl-L-alanine [extracellular space] <=> L-methionyl-L-alanine [periplasm] | several | - | - | -
L-methionyl-L-alanine transport via ABC system, periplasmatic | ATP [cytosol] + H2O [cytosol] + L-methionyl-L-alanine [periplasm] => ADP [cytosol] + H+ [cytosol] + L-methionyl-L-alanine [cytosol] + phosphate [cytosol] | several | - | - | -
L-methionine-R-sulfoxide diffusion extracellular to periplasm | L-methionine-R-sulfoxide [extracellular space] <=> L-methionine-R-sulfoxide [periplasm] | several | - | - | -
L-methionine R-oxide transport via ABC system, periplasmatic | ATP [cytosol] + H2O [cytosol] + L-methionine-R-sulfoxide [periplasm] => ADP [cytosol] + H+ [cytosol] + L-methionine-R-sulfoxide [cytosol] + phosphate [cytosol] | several | - | - | -
L-Methionine Sulfoxide diffusion extracellular to periplasm | L-Methionine Sulfoxide [extracellular space] <=> L-Methionine Sulfoxide [periplasm] | several | - | - | -
L-methionine S-oxide transport via ABC system, periplasmatic | ATP [cytosol] + H2O [cytosol] + L-Methionine Sulfoxide [periplasm] => ADP [cytosol] + H+ [cytosol] + L-Methionine Sulfoxide [cytosol] + phosphate [cytosol] | several | - | - | -
D-Methionine diffusion extracellular to periplasm | D-Methionine [extracellular space] <=> D-Methionine [periplasm] | several | - | - | -
D-methionine transport via ABC system, periplasmatic | ATP [cytosol] + H2O [cytosol] + D-Methionine [periplasm] => ADP [cytosol] + H+ [cytosol] + D-Methionine [cytosol] + phosphate [cytosol] | several | - | - | -
L-methionine diffusion extracellular to periplasm | L-methionine [extracellular space] <=> L-methionine [periplasm] | several | - | - | -
magnesium diffusion extracellular to periplasm | magnesium [extracellular space] <=> magnesium [periplasm] | several | - | - | -
magnesium transport via ABC system, periplasmatic | ATP [cytosol] + H2O [cytosol] + magnesium [periplasm] => ADP [cytosol] + H+ [cytosol] + magnesium [cytosol] + phosphate [cytosol] | several | - | - | -
magnesium transport in/out via permease (no H+), periplasmatic | magnesium [cytosol] <=> magnesium [periplasm] | several | - | - | -
Misonidazole Glucuronide diffusion extracellular to periplasm | Misonidazole Glucuronide [extracellular space] <=> Misonidazole Glucuronide [periplasm] | several | - | - | -
Glucuronate transport in via proton symport Misonidazole Glucuronide, periplasmatic | H+ [periplasm] + Misonidazole Glucuronide [periplasm] => H+ [cytosol] + Misonidazole Glucuronide [cytosol] | several | - | - | -
beta-glucuronidase reaction product export Misonidazole, periplasmatic | Misonidazole [cytosol] => Misonidazole [periplasm] | several | - | - | -
Misonidazole diffusion extracellular to periplasm | Misonidazole [extracellular space] <=> Misonidazole [periplasm] | several | - | - | -
Menaquinone Secretion/ Uptake (Menaquinone 8), periplasmatic | Menaquinone 8 [cytosol] <=> Menaquinone 8 [periplasm] | several | - | - | -
Menaquinone 8 diffusion extracellular to periplasm | Menaquinone 8 [extracellular space] <=> Menaquinone 8 [periplasm] | several | - | - | -
Mn2+ diffusion extracellular to periplasm | Mn2+ [extracellular space] <=> Mn2+ [periplasm] | several | - | - | -
manganese transport via ABC system, periplasmatic | ATP [cytosol] + H2O [cytosol] + Mn2+ [periplasm] => ADP [cytosol] + H+ [cytosol] + Mn2+ [cytosol] + phosphate [cytosol] | several | - | - | -
manganese transport in via proton symport, periplasmatic | H+ [periplasm] + Mn2+ [periplasm] => H+ [cytosol] + Mn2+ [cytosol] | several | - | - | -
D-Mannitol diffusion extracellular to periplasm | D-Mannitol [extracellular space] <=> D-Mannitol [periplasm] | several | - | - | -
mannitol transport via PEP:Pyr PTS, periplasmatic | D-Mannitol [periplasm] + Phosphoenolpyruvate [cytosol] => D-Mannitol 1-phosphate [cytosol] + Pyruvate [cytosol] | several | - | - | -
3-(n-Morpholino)Propanesulfonic Acid diffusion extracellular to periplasm | 3-(n-Morpholino)Propanesulfonic Acid [extracellular space] <=> 3-(n-Morpholino)Propanesulfonic Acid [periplasm] | several | - | - | -
MOPS transport via ABC system, periplasmatic | ATP [cytosol] + H2O [cytosol] + 3-(n-Morpholino)Propanesulfonic Acid [periplasm] => ADP [cytosol] + H+ [cytosol] + 3-(n-Morpholino)Propanesulfonic Acid [cytosol] + phosphate [cytosol] | several | - | - | -

Subsystem: Transport, periplasmatic